One subsystem of LPL_RA9 (Devlin-Moyer/macaw), a genome-scale metabolic model of Lactiplantibacillus plantarum WCFS1: 20 reactions and 23 genes.

- ATP + L-phenylalanine + PHE-tRNAs -> AMP + Charged-PHE-tRNAs + diphosphate in the system. phenylalaninemdashtRNA ligase (EC 6.1.1.20), encoded by lp_1558 or lp_1559.
- ASP-tRNAs + ATP + L-aspartate -> AMP + Charged-ASP-tRNAs + diphosphate in the system. aspartatemdashtRNA ligase;aspartyl-tRNAAsp synthetase;aspartyl-tRNA synthetase (EC 6.1.1.12), encoded by lp_1980.
- ATP + L-tyrosine + TYR-tRNAs -> AMP + Charged-TYR-tRNAs + diphosphate in the system. tyrosinemdashtRNA ligase (EC 6.1.1.1), encoded by lp_2807.
- ATP + L-tryptophan + TRP-tRNAs -> AMP + Charged-TRP-tRNAs + diphosphate in the system. tryptophanmdashtRNA ligase (EC 6.1.1.2), encoded by lp_0434.
- ATP + L-lysine + LYS-tRNAs -> AMP + Charged-LYS-tRNAs + diphosphate in the system. lysinemdashtRNA ligase (EC 6.1.1.6), encoded by lp_0550.
- ATP + L-leucine + LEU-tRNAs -> AMP + Charged-LEU-tRNAs + diphosphate in the system. leucinemdashtRNA ligase (EC 6.1.1.4), encoded by lp_1316.
- ATP + L-histidine + HIS-tRNAs -> AMP + Charged-HIS-tRNAs + diphosphate in the system. histidinemdashtRNA ligase (EC 6.1.1.21), encoded by lp_1981.
- ATP + L-isoleucine + ILE-tRNAs -> AMP + Charged-ILE-tRNAs + diphosphate in the system. isoleucinemdashtRNA ligase (EC 6.1.1.5), encoded by lp_2187.
- L-asparagine + ASN-tRNAs + ATP -> AMP + Charged-ASN-tRNAs + diphosphate in the system. asparaginyl-tRNA synthetase;asparaginemdashtRNA ligase (EC 6.1.1.22), encoded by lp_0956 or lp_1740.
- ATP + glycine + GLY-tRNAs -> AMP + Charged-GLY-tRNAs + diphosphate in the system. glycinemdashtRNA ligase (EC 6.1.1.14), encoded by lp_1964 or lp_1965.
- ATP + L-glutamate + GLT-tRNAs -> AMP + Charged-GLT-tRNAs + diphosphate in the system. glutamyl-tRNAGlu synthetase;glutamatemdashtRNA ligase (EC 6.1.1.17), encoded by lp_0609.
- ALA-tRNAs + ATP + L-alanine -> AMP + Charged-ALA-tRNAs + diphosphate in the system. alaninemdashtRNA ligase (EC 6.1.1.7), encoded by lp_2277.
- ATP + L-threonine + THR-tRNAs -> AMP + Charged-THR-tRNAs + diphosphate in the system. threoninemdashtRNA ligase (EC 6.1.1.3), encoded by lp_1514.
- ATP + ALA-tRNAs + L-methionine -> AMP + Charged-MET-tRNAs + diphosphate in the system. methioninemdashtRNA ligase (EC 6.1.1.10), encoded by lp_0454.
- ATP + L-proline + PRO-tRNAs -> AMP + Charged-PRO-tRNAs + diphosphate in the system. prolinemdashtRNA ligase (EC 6.1.1.15), encoded by lp_2048.
- L-arginine + ARG-tRNAs + ATP -> AMP + Charged-ARG-tRNAs + diphosphate in the system. argininemdashtRNA ligase (EC 6.1.1.19), encoded by lp_1391.
- ATP + L-valine + VAL-tRNAs -> AMP + Charged-VAL-tRNAs + diphosphate in the system. valinemdashtRNA ligase (EC 6.1.1.9), encoded by lp_2322.
- ATP + ALA-tRNAs + L-methionine -> AMP + L-methionyl-tRNA(fMet) + diphosphate in the system. methioninemdashtRNA ligase (EC 6.1.1.10), encoded by lp_0454.
- ATP + L-serine + SER-tRNAs -> AMP + Charged-SER-tRNAs + diphosphate in the system. L-serine:tRNASer ligase (AMP-forming);seryl-tRNAser synthetase (EC 6.1.1.11), encoded by lp_0501 or lp_1012.
- ATP + L-cysteine + CYS-tRNAs -> AMP + Charged-CYS-tRNAs + diphosphate in the system. cysteinemdashtRNA ligase (EC 6.1.1.16), encoded by lp_0610.

Genes: lp_1558, lp_1559, lp_1980, lp_2807, lp_0434, lp_0550, lp_1316, lp_1981, lp_2187, lp_0956, lp_1740, lp_1964, lp_1965, lp_0609, lp_2277, lp_1514, lp_0454, lp_2048, lp_1391, lp_2322, lp_0501, lp_1012, lp_0610

Subsystem: tRNA charging